L-lactaldehyde degradation (anaerobic) in Faecalibacterium taiwanense
Subsystem of faecalibacterium_taiwanense (brovolia/bacmodel), a genome-scale metabolic model of Faecalibacterium taiwanense. It holds 4 reactions and 2 genes.

reaction | equation | compartment | EC | gene rule | PMID
1,2-Ethanediol:NAD+ oxidoreductase | NAD + 1,2-Ethanediol <-> H+ + NADH + Glycolaldehyde | cytosol | 1.1.1.77 | scaffold1_size448814_174 or scaffold4_size319973_185 | -
Propane-1,2-diol:NAD+ oxidoreductase | NAD + 1,2-Propanediol <-> H+ + NADH + L-Lactaldehyde | cytosol | 1.1.1.77 | scaffold1_size448814_174 or scaffold4_size319973_185 | -
(S)-Propane-1,2-diol:NAD+ oxidoreductase | NAD + (2S)-propane-1,2-diol <-> H+ + NADH + L-Lactaldehyde | cytosol | 1.1.1.77 | scaffold1_size448814_174 or scaffold4_size319973_185 | -
(R)-Propane-1,2-diol:NAD+ oxidoreductase | NAD + (R)-1,2-Propanediol <-> H+ + NADH + D-Lactaldehyde | cytosol | 1.1.1.77 | scaffold1_size448814_174 or scaffold4_size319973_185 | -